Cysteine and methionine metabolism - Brevundimonas sp. LM2
KEGG pathway brl00270
Organism: Brevundimonas sp. LM2 (Prokaryotes > Bacteria > Alphaproteobacteria > Brevundimonas)
Derived from the reference map by orthology, which does not show that the pathway is active here.
Class: Metabolism > Amino acid metabolism

Methionine biosynthesis, aspartate => homoserine => methionine (module M00017, complete in this genome):
1. L-Aspartate => 4-Phospho-L-aspartate. ATP + L-Aspartate <=> ADP + 4-Phospho-L-aspartate (R00480, EC 2.7.2.4). Catalysed by aspartate kinase: BZG35_00615.
2. 4-Phospho-L-aspartate => L-Aspartate 4-semialdehyde. L-Aspartate 4-semialdehyde + Orthophosphate + NADP+ <=> 4-Phospho-L-aspartate + NADPH + H+ (R02291, EC 1.2.1.11). Catalysed by aspartate-semialdehyde dehydrogenase: BZG35_01820.
3. L-Aspartate 4-semialdehyde <=> L-Homoserine. L-Homoserine + NAD+ <=> L-Aspartate 4-semialdehyde + NADH + H+ (R01773, EC 1.1.1.3). Catalysed by homoserine dehydrogenase: BZG35_14620. Alternatively: L-Homoserine + NADP+ <=> L-Aspartate 4-semialdehyde + NADPH + H+ (R01775, EC 1.1.1.3). Catalysed by homoserine dehydrogenase: BZG35_14620.
4. L-Homoserine <=> O-Succinyl-L-homoserine. Succinyl-CoA + L-Homoserine <=> CoA + O-Succinyl-L-homoserine (R01777, EC 2.3.1.46). Catalysed by homoserine O-acetyltransferase/O-succinyltransferase: BZG35_14625.
5. O-Succinyl-L-homoserine => L-Cystathionine. O-Succinyl-L-homoserine + L-Cysteine <=> L-Cystathionine + Succinate (R03260, EC 2.5.1.48). Catalysed by cystathionine gamma-synthase: BZG35_14630.
6. From the product of step 3: L-Homoserine => O-Phospho-L-homoserine. Reaction R01771. No gene is listed for this step.
7. O-Phospho-L-homoserine => L-Cystathionine. Reaction R13363. No gene is listed for this step.
8. L-Cystathionine => L-Homocysteine. L-Cystathionine + H2O <=> L-Homocysteine + Ammonia + Pyruvate (R01286, EC 4.4.1.13). Catalysed by cysteine-S-conjugate beta-lyase: BZG35_10240.
9. L-Homocysteine => L-Methionine. 5-Methyltetrahydrofolate + L-Homocysteine <=> Tetrahydrofolate + L-Methionine (R00946, EC 2.1.1.13). Catalysed by 5-methyltetrahydrofolate--homocysteine methyltransferase: BZG35_07855, BZG35_07865. Alternatively: 5-Methyltetrahydropteroyltri-L-glutamate + L-Homocysteine <=> Tetrahydropteroyltri-L-glutamate + L-Methionine (R04405, EC 2.1.1.14). Catalysed by 5-methyltetrahydropteroyltriglutamate--homocysteine methyltransferase: BZG35_06945.

Methionine degradation (module M00035, complete in this genome):
1. L-Methionine => S-Adenosyl-L-methionine. Orthophosphate + Diphosphate + S-Adenosyl-L-methionine <=> ATP + L-Methionine + H2O (R00177, EC 2.5.1.6). Catalysed by S-adenosylmethionine synthetase: BZG35_01595.
2. S-Adenosyl-L-methionine => S-Adenosyl-L-homocysteine. S-Adenosyl-L-methionine + DNA cytosine <=> S-Adenosyl-L-homocysteine + 5-Methylcytosine in DNA (R04858, EC 2.1.1.37). Catalysed by DNA (cytosine-5)-methyltransferase 1: BZG35_00830, BZG35_08250.
3. S-Adenosyl-L-homocysteine => L-Homocysteine. S-Adenosyl-L-homocysteine + H2O <=> Adenosine + L-Homocysteine (R00192, EC 3.13.2.1). Catalysed by adenosylhomocysteinase: BZG35_00185.
4. L-Serine + L-Homocysteine => L-Cystathionine. L-Serine + L-Homocysteine <=> L-Cystathionine + H2O (R01290, EC 4.2.1.22). Catalysed by cystathionine beta-synthase: BZG35_12570.

Cysteine biosynthesis, serine => cysteine (module M00021, complete in this genome):
1. L-Serine <=> O-Acetyl-L-serine. L-Serine + Acetyl-CoA <=> O-Acetyl-L-serine + CoA (R00586, EC 2.3.1.30). Catalysed by serine O-acetyltransferase: BZG35_12490.
2. O-Acetyl-L-serine + Hydrogen sulfide => L-Cysteine. O-Acetyl-L-serine + Hydrogen sulfide <=> L-Cysteine + Acetate (R00897, EC 2.5.1.47). Catalysed by cysteine synthase: BZG35_07210, BZG35_14160.

Further reactions:
  5'-Methylthioadenosine => 5-Methylthio-D-ribose. 5'-Methylthioadenosine + H2O <=> Adenine + 5-Methylthio-D-ribose (R01401, EC 3.2.2.9). Catalysed by adenosylhomocysteine nucleosidase: BZG35_12375.
  5'-Methylthioadenosine => S-Methyl-5-thio-D-ribose 1-phosphate. 5'-Methylthioadenosine + Orthophosphate <=> Adenine + S-Methyl-5-thio-D-ribose 1-phosphate (R01402, EC 2.4.2.28). Catalysed by purine-nucleoside/S-methyl-5'-thioadenosine phosphorylase / adenosine deaminase: BZG35_05860.
  S-Adenosyl-L-homocysteine => S-Ribosyl-L-homocysteine. S-Adenosyl-L-homocysteine + H2O <=> S-Ribosyl-L-homocysteine + Adenine (R00194, EC 3.2.2.9). Catalysed by adenosylhomocysteine nucleosidase: BZG35_12375.
  L-Cystathionine <=> L-Cysteine. L-Cystathionine + H2O <=> L-Cysteine + Ammonia + 2-Oxobutanoate (R01001, EC 4.4.1.1). Catalysed by cystathionine gamma-lyase: BZG35_12555.
  L-Homoserine => O-Acetyl-L-homoserine. Acetyl-CoA + L-Homoserine <=> CoA + O-Acetyl-L-homoserine (R01776, EC 2.3.1.31). Catalysed by homoserine O-acetyltransferase/O-succinyltransferase: BZG35_14625.
  O-Acetyl-L-homoserine => L-Homocysteine. O-Acetyl-L-homoserine + Thiosulfate + Thioredoxin + H+ <=> L-Homocysteine + Sulfite + Thioredoxin disulfide + Acetate (R02026). Catalysed by cystathionine gamma-synthase: BZG35_14630.
  O-Acetyl-L-homoserine => L-Cystathionine. O-Acetyl-L-homoserine + L-Cysteine <=> L-Cystathionine + Acetate (R03217, EC 2.5.1.48). Catalysed by cystathionine gamma-synthase: BZG35_14630.
  O-Succinyl-L-homoserine => 2-Oxobutanoate. O-Succinyl-L-homoserine + H2O <=> 2-Oxobutanoate + Succinate + Ammonia (R00999, EC 2.5.1.48). Catalysed by cystathionine gamma-synthase: BZG35_14630.
  2-Oxobutanoate <=> (S)-2-Aminobutanoate. (S)-2-Aminobutanoate + 2-Oxoglutarate <=> 2-Oxobutanoate + L-Glutamate (R10991, EC 2.6.1.42). Catalysed by branched-chain amino acid aminotransferase: BZG35_05905.
  (S)-2-Aminobutanoate => gamma-L-Glutamyl-L-2-aminobutyrate. ATP + L-Glutamate + (S)-2-Aminobutanoate <=> ADP + Orthophosphate + gamma-L-Glutamyl-L-2-aminobutyrate (R10993, EC 6.3.2.2). Catalysed by glutamate---cysteine ligase: BZG35_04230.
  gamma-L-Glutamyl-L-2-aminobutyrate => Ophthalmate. ATP + gamma-L-Glutamyl-L-2-aminobutyrate + Glycine <=> ADP + Orthophosphate + Ophthalmate (R10994, EC 6.3.2.3). Catalysed by glutathione synthase: BZG35_02505.
  O-Succinyl-L-homoserine => L-Homocysteine. O-Succinyl-L-homoserine + Hydrogen sulfide <=> L-Homocysteine + Succinate (R01288, EC 2.5.1.48). Catalysed by cystathionine gamma-synthase: BZG35_14630.
  L-Cysteine <=> Pyruvate. L-Cysteine + H2O <=> Hydrogen sulfide + Pyruvate + Ammonia (R00782, EC 4.4.1.1, 4.4.1.13). Catalysed by cystathionine gamma-lyase: BZG35_12555; cysteine-S-conjugate beta-lyase: BZG35_10240.
  3-Sulfino-L-alanine => 3-Sulfinylpyruvate. 3-Sulfino-L-alanine + 2-Oxoglutarate <=> 3-Sulfinylpyruvate + L-Glutamate (R02619, EC 2.6.1.1). Catalysed by aspartate aminotransferase: BZG35_07960.
  Mercaptopyruvate => Pyruvate. Mercaptopyruvate + Thioredoxin <=> Hydrogen sulfide + Pyruvate + Thioredoxin disulfide (R03105, EC 2.8.1.2). Catalysed by thiosulfate/3-mercaptopyruvate sulfurtransferase: BZG35_10225.
  L-Cysteine <=> Mercaptopyruvate. L-Cysteine + 2-Oxoglutarate <=> Mercaptopyruvate + Glutamate (R00896, EC 2.6.1.1). Catalysed by aspartate aminotransferase: BZG35_07960.
  L-Cysteate <=> 3-Sulfopyruvate. L-Cysteate + 2-Oxoglutarate <=> 3-Sulfopyruvate + L-Glutamate (R02433, EC 2.6.1.1). Catalysed by aspartate aminotransferase: BZG35_07960.
  L-Cysteate => HSO3- + Pyruvate. L-Cysteate + H2O <=> Pyruvate + HSO3- + Ammonia (R07634, EC 4.4.1.25). Catalysed by L-cysteate sulfo-lyase: BZG35_15890.
  L-Cystine => Thiocysteine. L-Cystine + H2O <=> Pyruvate + Ammonia + Thiocysteine (R02408, EC 4.4.1.1, 4.4.1.13). Catalysed by cystathionine gamma-lyase: BZG35_12555; cysteine-S-conjugate beta-lyase: BZG35_10240.
  O-Phospho-L-serine <=> 3-Phosphonooxypyruvate. O-Phospho-L-serine + 2-Oxoglutarate <=> 3-Phosphonooxypyruvate + L-Glutamate (R04173, EC 2.6.1.52). Catalysed by phosphoserine aminotransferase: BZG35_13970.
  3-Phosphonooxypyruvate <=> 3-Phospho-D-glycerate. 3-Phospho-D-glycerate + NAD+ <=> 3-Phosphonooxypyruvate + NADH + H+ (R01513, EC 1.1.1.95). Catalysed by D-3-phosphoglycerate dehydrogenase / 2-oxoglutarate reductase: BZG35_12160, BZG35_13195.
  O-Phospho-L-serine => L-Cysteine. O-Phospho-L-serine + Hydrogen sulfide <=> L-Cysteine + Orthophosphate (R07274, EC 2.5.1.47). Catalysed by cysteine synthase: BZG35_07210, BZG35_14160.
  L-Methionine S-oxide => L-Methionine. L-Methionine + Thioredoxin disulfide + H2O <=> L-Methionine S-oxide + Thioredoxin (R02025, EC 1.8.4.14). Catalysed by L-methionine (R)-S-oxide reductase: BZG35_06250.
  (2R)-3-Sulfolactate <=> 3-Sulfopyruvate. (2R)-3-Sulfolactate + NAD+ <=> 3-Sulfopyruvate + NADH + H+ (R07136, EC 1.1.1.37). Catalysed by malate dehydrogenase: BZG35_02225, BZG35_01805.
  D-Cysteate + H2O <=> Pyruvate + HSO3- + Ammonia (R13759). Catalysed by L-cysteate sulfo-lyase: BZG35_15890.

Modules complete in this genome:
  Cysteine biosynthesis, serine => cysteine (M00021)
  Methionine degradation (M00035)
  Cysteine biosynthesis, homocysteine + serine => cysteine (M00338)
  Methionine biosynthesis, aspartate => homoserine => methionine (M00017)
